Thiamine Metabolism in Saccharomyces cerevisiae S288C
Subsystem of Model Exported from COBRA Toolbox (rangel10/tesis-repo), a genome-scale metabolic model of Saccharomyces cerevisiae S288C. It holds 14 reactions and 6 genes.

1. 4 amino 5 hydroxymethyl 2 methylpyrimidine synthetase (AHMMPS)
   5-amino-1-(5-phospho-D-ribosyl)imidazole + 2 H+ => 4-Amino-5-hydroxymethyl-2-methylpyrimidine + Glycolaldehyde + Phosphate  (cytoplasm)

2. Hydroxymethylpyrimidine kinase (ATP) (HMPK1), EC 2.7.1.49
   4-Amino-5-hydroxymethyl-2-methylpyrimidine + ATP => ADP + 4-Amino-2-methyl-5-phosphomethylpyrimidine + H+  (cytoplasm)
   Genes: THI20 or THI21 or THI22

3. Phosphomethylpyrimidine kinase (PMPK), EC 2.7.4.7
   4-Amino-2-methyl-5-phosphomethylpyrimidine + ATP => 2-Methyl-4-amino-5-hydroxymethylpyrimidine diphosphate + ADP  (cytoplasm)
   Genes: THI20 or THI21

4. Thiamine-phosphate diphosphorylase (TMPPP), EC 2.5.1.3
   2-Methyl-4-amino-5-hydroxymethylpyrimidine diphosphate + 4-Methyl-5-(2-phosphoethyl)-thiazole + H+ => Diphosphate + Thiamin monophosphate  (cytoplasm)
   Genes: THI6

5. Thiamin phosphatase (THMP), EC 3.1.3.2
   H2O + Thiamin monophosphate => Phosphate + Thiamin  (cytoplasm)

6. Thiamine diphosphokinase (TMDPK), EC 2.7.6.2
   ATP + Thiamin => AMP + H+ + Thiamine diphosphate  (cytoplasm)
   Genes: THI80

7. Thiamine diphosphate kinase (TMDPPK), EC 2.7.4.15, 2.7.6.2
   ATP + Thiamine diphosphate => ADP + Thiamin triphosphate  (cytoplasm)
   Genes: THI80

8. Thiamine-phosphate kinase (TMPK), EC 2.7.4.16
   ATP + Thiamin monophosphate <=> ADP + Thiamine diphosphate  (cytoplasm)

9. Thiaminase (TMN), EC 3.5.99.2
   H2O + Thiamin => 4-Methyl-5-(2-hydroxyethyl)-thiazole + 4-Amino-5-hydroxymethyl-2-methylpyrimidine + H+  (cytoplasm)

10. Hydroxyethylthiazole kinase (HETZK), EC 2.7.1.50
   4-Methyl-5-(2-hydroxyethyl)-thiazole + ATP => 4-Methyl-5-(2-phosphoethyl)-thiazole + ADP + H+  (cytoplasm)
   Genes: THI6

11. Thiamin diphosphatase  extracellular (THMDPe), EC 3.1.3.2
   2 H2O + Thiamine diphosphate => H+ + 2 Phosphate + Thiamin  (extracellular space)
   Genes: PHO3

12. Thiamin phosphatase  extracellular (THMPe), EC 3.1.3.2
   H2O + Thiamin monophosphate => Phosphate + Thiamin  (extracellular space)
   Genes: PHO3

13. Thiazole phosphate synthesis  xylulose 5 phosphate   yeast specific (THZPSN1_SC)
   O Acetyl L homoserine + L-Cysteine + H+ + Glycine + D-Xylulose 5-phosphate => 4-Methyl-5-(2-phosphoethyl)-thiazole + 4-Aminobutanoate + Acetate + CO2 + 3 H2O + Ammonium + Pyruvate  (cytoplasm)

14. Thiazole phosphate synthesis  ribose 5 phosphate   yeast specifc (THZPSN2_SC)
   O Acetyl L homoserine + L-Cysteine + H+ + Glycine + Alpha-D-Ribose 5-phosphate => 4-Methyl-5-(2-phosphoethyl)-thiazole + 4-Aminobutanoate + Acetate + CO2 + 3 H2O + Ammonium + Pyruvate  (cytoplasm)

Genes: THI6, THI20, THI21, THI22, PHO3, THI80